Organism: Homo sapiens
Category: Metabolic

Summary:
A triglyceride (TG, triacylglycerol, TAG, or triacylglyceride) is an ester derived from glycerol and three fatty acids. Triglycerides are the main constituents of body fat in humans and other animals, as well as vegetable fat. They are also present in the blood to enable the bidirectional transference of adipose fat and blood glucose from the liver, and are a major component of human skin oils. (Wikipedia) De novo biosynthesis of triglycerides is also known as the phosphatidic acid pathway, and it is mainly associated with the liver and adipose tissue. All membrane-localized enzymes are coloured dark green in the image. First, dihydroxyacetone phosphate (or glycerone phosphate) from glycolysis is used by the cytosolic enzyme glycerol-3-phosphate dehydrogenase [NAD(+)] to synthesize sn-glycerol 3-phosphate. Second, the mitochondrial outer membrane enzyme glycerol-3-phosphate acyltransferase esterifies an acyl-group to the sn-1 position of sn-glycerol 3-phosphate to form 1-acyl-sn-glycerol 3-phosphate (lysophosphatidic acid or LPA). The next three steps are localized to the endoplasmic reticulum membrane. The enzyme 1-acyl-sn-glycerol-3-phosphate acyltransferase converts LPA into phosphatidic acid (1,2-diacyl-sn-glycerol 3-phosphate) by esterifying an acyl-group to the sn-2 position of the glycerol backbone. Next, magnesium-dependent phosphatidate phosphatase catalyzes the conversion of phosphatidic acid into diacylglycerol. Last, the enzyme diacylglycerol O-acyltransferase synthesizes triacylglycerol from diacylglycerol and a fatty acyl-CoA.

Proteins:
Glycerol-3-phosphate acyltransferase 1, mitochondrial (GPAM, Q9HCL2); Glycerol-3-phosphate dehydrogenase [NAD(+)], cytoplasmic (GPD1, P21695); 1-acyl-sn-glycerol-3-phosphate acyltransferase alpha (AGPAT1, Q99943); Diacylglycerol O-acyltransferase 1 (DGAT1, O75907); Phosphatidate phosphatase LPIN1 (LPIN1, Q14693)

Metabolites:
Coenzyme A; DG(8:0/i-19:0/0:0); Dihydroxyacetone phosphate; Glycerol 3-phosphate; Hydrogen Ion; Isoheneicosanoyl-CoA; Isononadecanoyl-CoA; LPA(8:0/0:0); NAD; NADH; Octanoyl-CoA; PA(8:0/i-19:0); Phosphate; TG(8:0/i-19:0/i-21:0); Water

Steps:
1. NADH + Dihydroxyacetone phosphate + Hydrogen Ion => NAD + Glycerol 3-phosphate; enzyme: Glycerol-3-phosphate dehydrogenase [NAD(+)], cytoplasmic (GPD1)
2. Octanoyl-CoA + Glycerol 3-phosphate => Coenzyme A + LPA(8:0/0:0); enzyme: Glycerol-3-phosphate acyltransferase 1, mitochondrial (GPAM)
3. LPA(8:0/0:0) + Isononadecanoyl-CoA => Coenzyme A + PA(8:0/i-19:0); enzyme: 1-acyl-sn-glycerol-3-phosphate acyltransferase alpha (AGPAT1)
4. Water + PA(8:0/i-19:0) => DG(8:0/i-19:0/0:0) + Phosphate; enzyme: Phosphatidate phosphatase LPIN1 (LPIN1)
5. Isoheneicosanoyl-CoA + DG(8:0/i-19:0/0:0) => Coenzyme A + TG(8:0/i-19:0/i-21:0); enzyme: Diacylglycerol O-acyltransferase 1 (DGAT1)

Linked pathways:
Glycolysis via Dihydroxyacetone phosphate

References:
PMID 18238778, PMID 21873652, PMID 16214399, PMID 8944226, PMID 24549054, PMID 7772607, PMID 14702039, PMID 17974005

Pathway: De Novo Triacylglycerol Biosynthesis TG(8:0/i-19:0/i-21:0) (SMP0037746, PW038649)